De Novo Triacylglycerol Biosynthesis TG(14:0/18:3(6Z,9Z,12Z)/20:3(5Z,8Z,11Z)) (SMP0064132, PW065142)

Organism: Mus musculus
Category: Metabolic

Summary
A triglyceride (TG, triacylglycerol, TAG, or triacylglyceride) is an ester derived from glycerol and three fatty acids. Triglycerides are the main constituents of body fat in humans and other animals, as well as vegetable fat. They are also present in the blood to enable the bidirectional transference of adipose fat and blood glucose from the liver, and are a major component of human skin oils (Wikipedia). De novo biosynthesis of triglycerides is also known as the phosphatidic acid pathway, and it is mainly associated with the liver and adipose tissue. All membrane-localized enzymes are coloured dark green in the image. First, dihydroxyacetone phosphate (or glycerone phosphate) from glycolysis is used by the cytosolic enzyme glycerol-3-phosphate dehydrogenase [NAD(+)] to synthesize sn-glycerol 3-phosphate. Second, the mitochondrial outer membrane enzyme glycerol-3-phosphate acyltransferase esterifies an acyl-group to the sn-1 position of sn-glycerol 3-phosphate to form 1-acyl-sn-glycerol 3-phosphate (lysophosphatidic acid or LPA). The next three steps are localized to the endoplasmic reticulum membrane. The enzyme 1-acyl-sn-glycerol-3-phosphate acyltransferase converts LPA into phosphatidic acid (1,2-diacyl-sn-glycerol 3-phosphate) by esterifying an acyl-group to the sn-2 position of the glycerol backbone. Next, magnesium-dependent phosphatidate phosphatase catalyzes the conversion of phosphatidic acid into diacylglycerol. Last, the enzyme diacylglycerol O-acyltransferase synthesizes triacylglycerol from diacylglycerol and a fatty acyl-CoA.

Proteins
Diacylglycerol O-acyltransferase 1 (Dgat1, Q9Z2A7); Glycerol-3-phosphate acyltransferase 1, mitochondrial (Gpam, Q61586); Phosphatidate phosphatase LPIN1 (Lpin1, Q91ZP3); 1-acyl-sn-glycerol-3-phosphate acyltransferase beta (Agpat2, Q8K3K7); Glycerol-3-phosphate dehydrogenase [NAD(+)], cytoplasmic (Gpd1, P13707)

Metabolites
Coenzyme A; DG(14:0/18:3(6Z,9Z,12Z)/0:0); Dihydroxyacetone phosphate; Glycerol 3-phosphate; Hydrogen Ion; LPA(14:0/0:0); Meadoyl-CoA; NAD; NADH; PA(14:0/18:3(6Z,9Z,12Z)); Phosphate; TG(14:0/18:3(6Z,9Z,12Z)/20:3(5Z,8Z,11Z)); Tetradecanoyl-CoA; Water; gamma-Linolenoyl-CoA

Steps
1. NADH + Dihydroxyacetone phosphate + Hydrogen Ion => NAD + Glycerol 3-phosphate; catalyst: Glycerol-3-phosphate dehydrogenase [NAD(+)], cytoplasmic (Gpd1)
2. Tetradecanoyl-CoA + Glycerol 3-phosphate => Coenzyme A + LPA(14:0/0:0); catalyst: Glycerol-3-phosphate acyltransferase 1, mitochondrial (Gpam)
3. Transport: LPA(14:0/0:0) [Mitochondrial Outer Membrane] => LPA(14:0/0:0) [Endoplasmic Reticulum Membrane]
4. LPA(14:0/0:0) + gamma-Linolenoyl-CoA => Coenzyme A + PA(14:0/18:3(6Z,9Z,12Z)); catalyst: 1-acyl-sn-glycerol-3-phosphate acyltransferase beta (Agpat2)
5. Water + PA(14:0/18:3(6Z,9Z,12Z)) => DG(14:0/18:3(6Z,9Z,12Z)/0:0) + Phosphate; catalyst: Phosphatidate phosphatase LPIN1 (Lpin1)
6. DG(14:0/18:3(6Z,9Z,12Z)/0:0) + Meadoyl-CoA => Coenzyme A + TG(14:0/18:3(6Z,9Z,12Z)/20:3(5Z,8Z,11Z)); catalyst: Diacylglycerol O-acyltransferase 1 (Dgat1)

Linked pathways
Glycolysis via Dihydroxyacetone phosphate